One subsystem of Latilactobacillus_curvatus_ELA204093_testmultiplegenomes (TheMEMOLab/SalmonMicrobialGenomeAtlas_SMGA), a genome-scale metabolic model of Latilactobacillus curvatus: 5 reactions and 5 genes.
The model file names no subsystems; reactions are grouped by the subsystem or pathway that their identifiers have in BiGG, VMH, KEGG or MetaCyc, so a group may be only a fragment of its pathway.

1. ATP thiamine diphosphotransferase, EC 2.7.6.2
   ATP + Thiamin → H+ + Thiamine diphosphate + AMP  (cytosol)
   Genes: Latilactobacillus_curvatus_ELA204093__testmultiplegenomes.RAST.CDS.1055

2. ATP 4 amino 5 hydroxymethyl 2 methylpyrimidine 5 phosphotransferase, EC 2.7.1.49
   ATP + 4-Amino-5-hydroxymethyl-2-methylpyrimidine → ADP + H+ + 4-Amino-2-methyl-5-phosphomethylpyrimidine  (cytosol)
   Genes: (Latilactobacillus_curvatus_ELA204093__testmultiplegenomes.RAST.CDS.396 or Latilactobacillus_curvatus_ELA204093__testmultiplegenomes.RAST.CDS.1718 or Latilactobacillus_curvatus_ELA204093__testmultiplegenomes.RAST.CDS.1293) or Latilactobacillus_curvatus_ELA204093__testmultiplegenomes.RAST.CDS.1293

3. ATP 4 amino 2 methyl 5 phosphomethylpyrimidine phosphotransferase, EC 2.7.4.7
   ATP + H+ + 4-Amino-2-methyl-5-phosphomethylpyrimidine → ADP + 2-Methyl-4-amino-5-hydroxymethylpyrimidine diphosphate  (cytosol)
   Genes: Latilactobacillus_curvatus_ELA204093__testmultiplegenomes.RAST.CDS.396 or Latilactobacillus_curvatus_ELA204093__testmultiplegenomes.RAST.CDS.1718 or Latilactobacillus_curvatus_ELA204093__testmultiplegenomes.RAST.CDS.1293

4. 2 methyl 4 amino 5 hydroxymethylpyrimidine diphosphate 4 methyl 5 2 phosphoethyl thiazole 2 methyl 4 aminopyridine 5 methenyltransferase, EC 2.5.1.3
   4-Methyl-5-(2-phosphoethyl)-thiazole + 2-Methyl-4-amino-5-hydroxymethylpyrimidine diphosphate → Diphosphate + Thiamin monophosphate  (cytosol)
   Genes: Latilactobacillus_curvatus_ELA204093__testmultiplegenomes.RAST.CDS.398

5. thiamine phosphate diphosphorylase, EC 2.5.1.3
   2 H+ + 2-Methyl-4-amino-5-hydroxymethylpyrimidine diphosphate + 2-(2-Carboxy-4-methylthiazol-5-yl)ethyl phosphate → Diphosphate + CO2 + Thiamin monophosphate  (cytosol)
   Genes: Latilactobacillus_curvatus_ELA204093__testmultiplegenomes.RAST.CDS.398

Genes: Latilactobacillus_curvatus_ELA204093__testmultiplegenomes.RAST.CDS.1055, Latilactobacillus_curvatus_ELA204093__testmultiplegenomes.RAST.CDS.398, Latilactobacillus_curvatus_ELA204093__testmultiplegenomes.RAST.CDS.396, Latilactobacillus_curvatus_ELA204093__testmultiplegenomes.RAST.CDS.1718, Latilactobacillus_curvatus_ELA204093__testmultiplegenomes.RAST.CDS.1293

Subsystem: Thiamine metabolism